SRR9206363.asm1 (Gibbons-Lab/2021_microbiome_course_data): Glycerophospholipid metabolism
Organism: an organism or community that the file does not name
107 reactions and 18 genes.
The model file names no subsystems; reactions are grouped by the subsystem or pathway that their identifiers have in BiGG, VMH, KEGG or MetaCyc, so a group may be only a fragment of its pathway.

1. 2-acyl-glycerophospho-ethanolamine acyltransferase (n-C14:0) (2AGPEAT140)
   2-Acyl-sn-glycero-3-phosphoethanolamine (n-C14:0) + ATP + Tetradecanoate (n-C14:0) -> AMP + Phosphatidylethanolamine (ditetradecanoyl, n-C14:0) + Diphosphate  (cytosol)
   Genes: k141_50_6 or k141_78_283 or k141_82_143

2. 2-acyl-glycerophospho-ethanolamine acyltransferase (n-C16:0) (2AGPEAT160), EC 2.3.1.40
   2-Acyl-sn-glycero-3-phosphoethanolamine (n-C16:0) + ATP + Hexadecanoate (n-C16:0) -> AMP + Phosphatidylethanolamine (dihexadecanoyl, n-C16:0) + Diphosphate  (cytosol)
   Genes: k141_50_6 or k141_78_283 or k141_82_143

3. 2-acyl-glycerophospho-ethanolamine acyltransferase (n-C18:0) (2AGPEAT180), EC 2.3.1.40
   2-Acyl-sn-glycero-3-phosphoethanolamine (n-C18:0) + ATP + Octadecanoate (n-C18:0) -> AMP + Phosphatidylethanolamine (dioctadecanoyl, n-C18:0) + Diphosphate  (cytosol)
   Genes: k141_50_6 or k141_78_283 or k141_82_143

4. 2-acyl-glycerophospho-ethanolamine acyltransferase (n-C18:1) (2AGPEAT181)
   2-Acyl-sn-glycero-3-phosphoethanolamine (n-C18:1) + ATP + Octadecenoate (n-C18:1) -> AMP + Phosphatidylethanolamine (dioctadec-11-enoyl, n-C18:1) + Diphosphate  (cytosol)
   Genes: k141_50_6 or k141_78_283 or k141_82_143

5. 2-acyl-glycerophospho-glycerol acyltransferase (n-C16:0) (2AGPGAT160)
   2-Acyl-sn-glycero-3-phosphoglycerol (n-C16:0) + ATP + Hexadecanoate (n-C16:0) -> AMP + Phosphatidylglycerol (dihexadecanoyl, n-C16:0) + Diphosphate  (cytosol)
   Genes: k141_50_6 or k141_78_283 or k141_82_143

6. Cardiolipin synthase (n-C16:0) (CLPNS160)
   2 Phosphatidylglycerol (dihexadecanoyl, n-C16:0) <-> Cardiolipin (tetrahexadecanoyl, n-C16:0) + Glycerol  (cytosol)
   Genes: k141_102_147

7. CLS
   CDP-1,2-dihexadecanoylglycerol + Phosphatidylglycerol (dihexadecanoyl, n-C16:0) <-> Cardiolipin (tetrahexadecanoyl, n-C16:0) + CMP + H+  (cytosol)

8. 2-acyl-glycerophospho-glycerol acyltransferase (n-C18:1) (2AGPGAT181)
   2-Acyl-sn-glycero-3-phosphoglycerol (n-C18:1) + ATP + Octadecenoate (n-C18:1) -> AMP + Phosphatidylglycerol (dioctadec-11-enoyl, n-C18:1) + Diphosphate  (cytosol)
   Genes: k141_50_6 or k141_78_283 or k141_82_143

9. Acyl-(acyl carrier protein):phosphate acyltransferase (C12:0) (ACPPAT120)
   Dodecanoyl-ACP (n-C12:0ACP) + H+ + Phosphate -> Acyl carrier protein + Dodecanoly-phosphate (n-C12:0)  (cytosol)
   Genes: k141_106_121

10. Acyl-phosphate:glycerol-3-phosphate acyltransferase (C12:0) (APG3PAT120)
   Dodecanoly-phosphate (n-C12:0) + Glycerol 3-phosphate -> 1-dodecanoyl-sn-glycerol 3-phosphate + H+ + Phosphate  (cytosol)

11. 1-tetradecanoyl-sn-glycerol 3-phosphate O-acyltransferase (n-C12:0) (AGPAT120), EC 2.3.1.51
   1-dodecanoyl-sn-glycerol 3-phosphate + Dodecanoyl-ACP (n-C12:0ACP) -> Acyl carrier protein + 1,2-didodecanoyl-sn-glycerol 3-phosphate  (cytosol)
   Genes: k141_68_10

12. CDP-diacylglycerol synthetase (n-C12:0) (DASYN120), EC 2.7.7.41
   CTP + H+ + 1,2-didodecanoyl-sn-glycerol 3-phosphate -> CDP-1,2-didodecanoylglycerol + Diphosphate  (cytosol)
   Genes: k141_102_120 or k141_7_78

13. Phosphatidylglycerol synthase (n-C12:0) (PGSA120), EC 2.7.8.5
   CDP-1,2-didodecanoylglycerol + Glycerol 3-phosphate -> CMP + H+ + Phosphatidylglycerophosphate (didodecanoyl, n-C12:0)  (cytosol)

14. Phosphatidylglycerol phosphate phosphatase (n-C14:0) (PGPP120), EC 3.1.3.27
   H2O + Phosphatidylglycerophosphate (didodecanoyl, n-C12:0) -> Phosphatidylglycerol (didodecanoyl, n-C12:0) + Phosphate  (cytosol)
   Genes: k141_27_38

15. Phosphatidylserine syntase (n-C12:0) (PSSA120), EC 2.7.8.8
   CDP-1,2-didodecanoylglycerol + L-Serine -> CMP + H+ + Phosphatidylserine (didodecanoyl, n-C12:0)  (cytosol)
   Genes: k141_82_207

16. Phosphatidylserine decarboxylase (n-C12:0) (PSD120), EC 4.1.1.65
   H+ + Phosphatidylserine (didodecanoyl, n-C12:0) -> CO2 + Phosphatidylethanolamine (didodecanoyl, n-C12:0)  (cytosol)
   Genes: k141_82_206

17. Acyl-(acyl carrier protein):phosphate acyltransferase (C14:1) (ACPPAT141)
   H+ + Phosphate + Cis-tetradec-7-enoyl-[acyl-carrier protein] (n-C14:1) -> Acyl carrier protein + Tetradecanoyl-phosphate (n-C14:1)  (cytosol)
   Genes: k141_106_121

18. Acylphosphatase (C14:1) (APH141)
   H2O + Tetradecanoyl-phosphate (n-C14:1) -> 2 H+ + Phosphate + Tetradecenoate (n-C14:1)  (cytosol)

19. 2-acyl-glycerophospho-ethanolamine acyltransferase (n-C14:1) (2AGPEAT141)
   2-Acyl-sn-glycero-3-phosphoethanolamine (n-C14:1) + ATP + Tetradecenoate (n-C14:1) -> AMP + Phosphatidylethanolamine (ditetradec-7-enoyl, n-C14:1) + Diphosphate  (cytosol)
   Genes: k141_50_6 or k141_78_283 or k141_82_143

20. 2-acyl-glycerophospho-glycerol acyltransferase (n-C14:1) (2AGPGAT141)
   2-Acyl-sn-glycero-3-phosphoglycerol (n-C14:1) + ATP + Tetradecenoate (n-C14:1) -> AMP + Phosphatidylglycerol (ditetradec-7-enoyl, n-C14:1) + Diphosphate  (cytosol)
   Genes: k141_50_6 or k141_78_283 or k141_82_143

21. Acyl-(acyl carrier protein):phosphate acyltransferase (C16:1) (ACPPAT161)
   H+ + Cis-hexadec-9-enoyl-[acyl-carrier protein] (n-C16:1) + Phosphate -> Acyl carrier protein + Hexadecanoyl-phosphate (n-C16:1)  (cytosol)
   Genes: k141_106_121

22. Acylphosphatase (C16:1) (APH161)
   H2O + Hexadecanoyl-phosphate (n-C16:1) -> 2 H+ + Hexadecenoate (n-C16:1) + Phosphate  (cytosol)

23. 2-acyl-glycerophospho-ethanolamine acyltransferase (n-C16:1) (2AGPEAT161)
   2-Acyl-sn-glycero-3-phosphoethanolamine (n-C16:1) + ATP + Hexadecenoate (n-C16:1) -> AMP + Phosphatidylethanolamine (dihexadec-9enoyl, n-C16:1) + Diphosphate  (cytosol)
   Genes: k141_50_6 or k141_78_283 or k141_82_143

24. 2-acyl-glycerophospho-glycerol acyltransferase (n-C16:1) (2AGPGAT161)
   2-Acyl-sn-glycero-3-phosphoglycerol (n-C16:1) + ATP + Hexadecenoate (n-C16:1) -> AMP + Phosphatidylglycerol (dihexadec-9-enoyl, n-C16:1) + Diphosphate  (cytosol)
   Genes: k141_50_6 or k141_78_283 or k141_82_143

25. Diacylglycerol kinase (n-C12:0) (DAGK120)
   1,2-Diacyl-sn-glycerol (didodecanoyl, n-C12:0) + ATP -> ADP + H+ + 1,2-didodecanoyl-sn-glycerol 3-phosphate  (cytosol)

26. Diacylglycerol kinase (n-C14:0) (DAGK140)
   1,2-Diacyl-sn-glycerol (ditetradecanoyl, n-C14:0) + ATP -> ADP + H+ + 1,2-ditetradecanoyl-sn-glycerol 3-phosphate  (cytosol)

27. CDP-diacylglycerol synthetase (n-C14:0) (DASYN140), EC 2.7.7.41
   CTP + H+ + 1,2-ditetradecanoyl-sn-glycerol 3-phosphate -> CDP-1,2-ditetradecanoylglycerol + Diphosphate  (cytosol)
   Genes: k141_102_120 or k141_7_78

28. Phosphatidylglycerol synthase (n-C14:0) (PGSA140)
   CDP-1,2-ditetradecanoylglycerol + Glycerol 3-phosphate -> CMP + H+ + Phosphatidylglycerophosphate (ditetradecanoyl, n-C14:0)  (cytosol)

29. Phosphatidylglycerol phosphate phosphatase (n-C14:0) (PGPP140)
   H2O + Phosphatidylglycerophosphate (ditetradecanoyl, n-C14:0) -> Phosphatidylglycerol (ditetradecanoyl, n-C14:0) + Phosphate  (cytosol)
   Genes: k141_27_38

30. Diacylglycerol kinase (n-C14:1) (DAGK141)
   1,2-Diacyl-sn-glycerol (ditetradec-7-enoyl, n-C14:1) + ATP -> ADP + H+ + 1,2-ditetradec-7-enoyl-sn-glycerol 3-phosphate  (cytosol)

31. CDP-diacylglycerol synthetase (n-C14:1) (DASYN141), EC 2.7.7.41
   CTP + H+ + 1,2-ditetradec-7-enoyl-sn-glycerol 3-phosphate -> CDP-1,2-ditetradec-7-enoylglycerol + Diphosphate  (cytosol)
   Genes: k141_102_120 or k141_7_78

32. Phosphatidylglycerol synthase (n-C14:1) (PGSA141)
   CDP-1,2-ditetradec-7-enoylglycerol + Glycerol 3-phosphate -> CMP + H+ + Phosphatidylglycerophosphate (ditetradec-7-enoyl, n-C14:1)  (cytosol)

33. Phosphatidylglycerol phosphate phosphatase (n-C14:1) (PGPP141)
   H2O + Phosphatidylglycerophosphate (ditetradec-7-enoyl, n-C14:1) -> Phosphatidylglycerol (ditetradec-7-enoyl, n-C14:1) + Phosphate  (cytosol)
   Genes: k141_27_38

34. Phosphatidylserine syntase (n-C14:1) (PSSA141)
   CDP-1,2-ditetradec-7-enoylglycerol + L-Serine -> CMP + H+ + Phosphatidylserine (ditetradec-7-enoyl, n-C14:1)  (cytosol)
   Genes: k141_82_207

35. Phosphatidylserine decarboxylase (n-C14:1) (PSD141)
   H+ + Phosphatidylserine (ditetradec-7-enoyl, n-C14:1) -> CO2 + Phosphatidylethanolamine (ditetradec-7-enoyl, n-C14:1)  (cytosol)
   Genes: k141_82_206

36. Diacylglycerol kinase (n-C16:0) (DAGK160), EC 2.7.1.107
   1,2-Diacyl-sn-glycerol (dihexadecanoyl, n-C16:0) + ATP -> ADP + H+ + 1,2-dihexadecanoyl-sn-glycerol 3-phosphate  (cytosol)

37. CDP-diacylglycerol synthetase (n-C16:0) (DASYN160), EC 2.7.7.41
   CTP + H+ + 1,2-dihexadecanoyl-sn-glycerol 3-phosphate -> CDP-1,2-dihexadecanoylglycerol + Diphosphate  (cytosol)
   Genes: k141_102_120 or k141_7_78

38. Phosphatidylglycerol synthase (n-C16:0) (PGSA160), EC 2.7.8.5
   CDP-1,2-dihexadecanoylglycerol + Glycerol 3-phosphate -> CMP + H+ + Phosphatidylglycerophosphate (dihexadecanoyl, n-C16:0)  (cytosol)
   Genes: k141_27_36

39. Phosphatidylglycerol phosphate phosphatase (n-C16:0) (PGPP160), EC 3.1.3.27
   H2O + Phosphatidylglycerophosphate (dihexadecanoyl, n-C16:0) -> Phosphatidylglycerol (dihexadecanoyl, n-C16:0) + Phosphate  (cytosol)
   Genes: k141_27_38

40. Diacylglycerol kinase (n-C16:1) (DAGK161)
   1,2-Diacyl-sn-glycerol (dihexadec-9-enoyl, n-C16:1) + ATP -> ADP + H+ + 1,2-dihexadec-9-enoyl-sn-glycerol 3-phosphate  (cytosol)

41. CDP-diacylglycerol synthetase (n-C16:1) (DASYN161), EC 2.7.7.41
   CTP + H+ + 1,2-dihexadec-9-enoyl-sn-glycerol 3-phosphate -> CDP-1,2-dihexadec-9-enoylglycerol + Diphosphate  (cytosol)
   Genes: k141_102_120 or k141_7_78

42. Phosphatidylglycerol synthase (n-C16:1) (PGSA161), EC 2.7.8.5
   CDP-1,2-dihexadec-9-enoylglycerol + Glycerol 3-phosphate -> CMP + H+ + Phosphatidylglycerophosphate (dihexadec-9-enoyl, n-C16:1)  (cytosol)

43. Phosphatidylglycerol phosphate phosphatase (n-C16:1) (PGPP161), EC 3.1.3.27
   H2O + Phosphatidylglycerophosphate (dihexadec-9-enoyl, n-C16:1) -> Phosphatidylglycerol (dihexadec-9-enoyl, n-C16:1) + Phosphate  (cytosol)
   Genes: k141_27_38

44. Phosphatidylserine syntase (n-C16:1) (PSSA161), EC 2.7.8.8
   CDP-1,2-dihexadec-9-enoylglycerol + L-Serine -> CMP + H+ + Phosphatidylserine (dihexadec-9-enoyl, n-C16:1)  (cytosol)
   Genes: k141_82_207

45. Phosphatidylserine decarboxylase (n-C16:1) (PSD161), EC 4.1.1.65
   H+ + Phosphatidylserine (dihexadec-9-enoyl, n-C16:1) -> CO2 + Phosphatidylethanolamine (dihexadec-9enoyl, n-C16:1)  (cytosol)
   Genes: k141_82_206

46. Diacylglycerol kinase (n-C18:0) (DAGK180)
   1,2-Diacyl-sn-glycerol (dioctadecanoyl, n-C18:0) + ATP -> ADP + H+ + 1,2-dioctadecanoyl-sn-glycerol 3-phosphate  (cytosol)

47. CDP-diacylglycerol synthetase (n-C18:0) (DASYN180), EC 2.7.7.41
   CTP + H+ + 1,2-dioctadecanoyl-sn-glycerol 3-phosphate -> CDP-1,2-dioctadecanoylglycerol + Diphosphate  (cytosol)
   Genes: k141_102_120 or k141_7_78

48. Phosphatidylglycerol synthase (n-C18:0) (PGSA180), EC 2.7.8.5
   CDP-1,2-dioctadecanoylglycerol + Glycerol 3-phosphate -> CMP + H+ + Phosphatidylglycerophosphate (dioctadecanoyl, n-C18:0)  (cytosol)

49. Phosphatidylglycerol phosphate phosphatase (n-C18:0) (PGPP180), EC 3.1.3.27
   H2O + Phosphatidylglycerophosphate (dioctadecanoyl, n-C18:0) -> Phosphatidylglycerol (dioctadecanoyl, n-C18:0) + Phosphate  (cytosol)
   Genes: k141_27_38

50. Diacylglycerol kinase (n-C18:1) (DAGK181)
   1,2-Diacyl-sn-glycerol (dioctadec-11-enoyl, n-C18:1) + ATP -> ADP + H+ + 1,2-dioctadec-11-enoyl-sn-glycerol 3-phosphate  (cytosol)

51. CDP-diacylglycerol synthetase (n-C18:1) (DASYN181), EC 2.7.7.41
   CTP + H+ + 1,2-dioctadec-11-enoyl-sn-glycerol 3-phosphate -> CDP-1,2-dioctadec-11-enoylglycerol + Diphosphate  (cytosol)
   Genes: k141_102_120 or k141_7_78

52. Phosphatidylglycerol synthase (n-C18:1) (PGSA181), EC 2.7.8.5
   CDP-1,2-dioctadec-11-enoylglycerol + Glycerol 3-phosphate -> CMP + H+ + Phosphatidylglycerophosphate (dioctadec-11-enoyl, n-C18:1)  (cytosol)

53. Phosphatidylglycerol phosphate phosphatase (n-C18:1) (PGPP181), EC 3.1.3.27
   H2O + Phosphatidylglycerophosphate (dioctadec-11-enoyl, n-C18:1) -> Phosphatidylglycerol (dioctadec-11-enoyl, n-C18:1) + Phosphate  (cytosol)
   Genes: k141_27_38

54. Lysophospholipase L2 (2-acylglycerophosphoethanolamine, n-C12:0) (LPLIPAL2E120)
   2-Acyl-sn-glycero-3-phosphoethanolamine (n-C12:0) + H2O -> Dodecanoate (n-C12:0) + Sn-Glycero-3-phosphoethanolamine + H+  (cytosol)

55. 2-acyl-glycerophospho-ethanolamine acyltransferase (n-C12:0) (2AGPEAT120)
   2-Acyl-sn-glycero-3-phosphoethanolamine (n-C12:0) + ATP + Dodecanoate (n-C12:0) -> AMP + Phosphatidylethanolamine (didodecanoyl, n-C12:0) + Diphosphate  (cytosol)
   Genes: k141_50_6 or k141_78_283 or k141_82_143

56. 2-acyl-glycerophospho-glycerol acyltransferase (n-C12:0) (2AGPGAT120)
   2-Acyl-sn-glycero-3-phosphoglycerol (n-C12:0) + ATP + Dodecanoate (n-C12:0) -> AMP + Phosphatidylglycerol (didodecanoyl, n-C12:0) + Diphosphate  (cytosol)
   Genes: k141_50_6 or k141_78_283 or k141_82_143

57. Glycerophosphodiester phosphodiesterase (Glycerophosphoethanolamine) (GPDDA2), EC 3.1.4.2, 3.1.4.46
   Sn-Glycero-3-phosphoethanolamine + H2O -> Ethanolamine + Glycerol 3-phosphate + H+  (cytosol)
   Genes: k141_101_271 or k141_24_20 or k141_68_44

58. Glycerol-3-phosphate acyltransferase (C12:0) (G3PAT120), EC 2.3.1.15
   Dodecanoyl-ACP (n-C12:0ACP) + Glycerol 3-phosphate -> 1-dodecanoyl-sn-glycerol 3-phosphate + Acyl carrier protein  (cytosol)
   Genes: k141_106_121

59. Glycerol-3-phosphate acyltransferase (C14:1) (G3PAT141), EC 2.3.1.15
   Glycerol 3-phosphate + Cis-tetradec-7-enoyl-[acyl-carrier protein] (n-C14:1) -> 1-tetradec-7-enoyl-sn-glycerol 3-phosphate + Acyl carrier protein  (cytosol)
   Genes: k141_106_121

60. 1-tetradec-7-enoyl-sn-glycerol 3-phosphate O-acyltransferase (n-C14:1) (AGPAT141), EC 2.3.1.51
   1-tetradec-7-enoyl-sn-glycerol 3-phosphate + Cis-tetradec-7-enoyl-[acyl-carrier protein] (n-C14:1) -> Acyl carrier protein + 1,2-ditetradec-7-enoyl-sn-glycerol 3-phosphate  (cytosol)
   Genes: k141_68_10

61. Glycerol-3-phosphate acyltransferase (C16:1) (G3PAT161), EC 2.3.1.15
   Glycerol 3-phosphate + Cis-hexadec-9-enoyl-[acyl-carrier protein] (n-C16:1) -> 1-hexadec-9-enoyl-sn-glycerol 3-phosphate + Acyl carrier protein  (cytosol)
   Genes: k141_106_121

62. 1-hexadec-7-enoyl-sn-glycerol 3-phosphate O-acyltransferase (n-C16:1) (AGPAT161), EC 2.3.1.51
   1-hexadec-9-enoyl-sn-glycerol 3-phosphate + Cis-hexadec-9-enoyl-[acyl-carrier protein] (n-C16:1) -> Acyl carrier protein + 1,2-dihexadec-9-enoyl-sn-glycerol 3-phosphate  (cytosol)
   Genes: k141_68_10

63. Glycerol 3 phosphate dehydrogenase  NAD (G3PD1ir), EC 1.1.1.8, 1.1.1.94
   Dihydroxyacetone phosphate + H+ + NADH <-> Glycerol 3-phosphate + NAD+  (cytosol)
   Genes: k141_82_31

64. Glycerol 3 phosphate dehydrogenase  menaquinone 7 (G3PD4)
   Glycerol 3-phosphate + Menaquinone 7 -> Dihydroxyacetone phosphate + Menaquinol 7  (cytosol)
   Genes: k141_101_156

65. Lysophospholipase L2 (2-acylglycerophosphoethanolamine, n-C14:1) (LPLIPAL2E141)
   2-Acyl-sn-glycero-3-phosphoethanolamine (n-C14:1) + H2O -> Sn-Glycero-3-phosphoethanolamine + H+ + Tetradecenoate (n-C14:1)  (cytosol)

66. Lysophospholipase L2 (2-acylglycerophosphoethanolamine, n-C16:1) (LPLIPAL2E161)
   2-Acyl-sn-glycero-3-phosphoethanolamine (n-C16:1) + H2O -> Sn-Glycero-3-phosphoethanolamine + H+ + Hexadecenoate (n-C16:1)  (cytosol)

67. Lysophospholipase L2 (2-acylglycerophosphoglycerol, n-C12:0) (LPLIPAL2G120)
   2-Acyl-sn-glycero-3-phosphoglycerol (n-C12:0) + H2O -> Dodecanoate (n-C12:0) + Glycerophosphoglycerol + H+  (cytosol)

68. Glycerophosphodiester phosphodiesterase (Glycerophosphoglycerol) (GPDDA4), EC 3.1.4.46
   Glycerophosphoglycerol + H2O -> Glycerol 3-phosphate + Glycerol + H+  (cytosol)
   Genes: k141_101_271 or k141_24_20

69. Phosphatidylglycerol phosphate phosphatase (periplasm, n-C14:0) (PGPP120pp), EC 3.1.3.27
   H2O + Phosphatidylglycerophosphate (didodecanoyl, n-C12:0) -> Phosphatidylglycerol (didodecanoyl, n-C12:0) + Phosphate  (periplasm)
   Genes: k141_27_38

70. Cardiolipin synthase (periplasmic, n-C12:0) (CLPNS120pp)
   2 Phosphatidylglycerol (didodecanoyl, n-C12:0) <-> Cardiolipin (tetradodecanoyl, n-C12:0) + Glycerol  (periplasm)
   Genes: k141_102_147 or k141_42_104

71. Cardiolipin hydrolase (periplasm, n-C12:0) (CLPNH120pp)
   Cardiolipin (tetradodecanoyl, n-C12:0) + H2O -> H+ + 1,2-didodecanoyl-sn-glycerol 3-phosphate + Phosphatidylglycerol (didodecanoyl, n-C12:0)  (periplasm)

72. Phosphatidate phosphatase (periplasmic, n-C12:0) (PAPA120pp)
   H2O + 1,2-didodecanoyl-sn-glycerol 3-phosphate -> 1,2-Diacyl-sn-glycerol (didodecanoyl, n-C12:0) + Phosphate  (periplasm)

73. Phospholipase A1 (phosphatidylglycerol, n-C12:0) (periplasm) (PLIPA1G120pp)
   H2O + Phosphatidylglycerol (didodecanoyl, n-C12:0) -> 2-Acyl-sn-glycero-3-phosphoglycerol (n-C12:0) + Dodecanoate (n-C12:0) + H+  (periplasm)

74. Cardiolipin synthase (periplasmic, n-C14:0) (CLPNS140pp)
   2 Phosphatidylglycerol (ditetradecanoyl, n-C14:0) <-> Cardiolipin (tetratetradecanoyl, n-C14:0) + Glycerol  (periplasm)
   Genes: k141_102_147 or k141_42_104

75. Cardiolipin hydrolase (periplasm, n-C14:0) (CLPNH140pp)
   Cardiolipin (tetratetradecanoyl, n-C14:0) + H2O -> H+ + 1,2-ditetradecanoyl-sn-glycerol 3-phosphate + Phosphatidylglycerol (ditetradecanoyl, n-C14:0)  (periplasm)

76. Phosphatidate phosphatase (periplasmic, n-C14:0) (PAPA140pp)
   H2O + 1,2-ditetradecanoyl-sn-glycerol 3-phosphate -> 1,2-Diacyl-sn-glycerol (ditetradecanoyl, n-C14:0) + Phosphate  (periplasm)

77. Cardiolipin synthase (periplasmic, n-C14:1) (CLPNS141pp)
   2 Phosphatidylglycerol (ditetradec-7-enoyl, n-C14:1) <-> Cardiolipin (tetratetradec-7-enoyl, n-C14:1) + Glycerol  (periplasm)
   Genes: k141_102_147 or k141_42_104

78. Cardiolipin hydrolase (periplasm, n-C14:1) (CLPNH141pp)
   Cardiolipin (tetratetradec-7-enoyl, n-C14:1) + H2O -> H+ + 1,2-ditetradec-7-enoyl-sn-glycerol 3-phosphate + Phosphatidylglycerol (ditetradec-7-enoyl, n-C14:1)  (periplasm)

79. Phosphatidate phosphatase (periplasmic, n-C14:1) (PAPA141pp)
   H2O + 1,2-ditetradec-7-enoyl-sn-glycerol 3-phosphate -> 1,2-Diacyl-sn-glycerol (ditetradec-7-enoyl, n-C14:1) + Phosphate  (periplasm)

80. Phospholipase A1 (phosphatidylglycerol, n-C14:1) (periplasm) (PLIPA1G141pp)
   H2O + Phosphatidylglycerol (ditetradec-7-enoyl, n-C14:1) -> 2-Acyl-sn-glycero-3-phosphoglycerol (n-C14:1) + H+ + Tetradecenoate (n-C14:1)  (periplasm)

81. Cardiolipin synthase (periplasmic, n-C16:0) (CLPNS160pp)
   2 Phosphatidylglycerol (dihexadecanoyl, n-C16:0) <-> Cardiolipin (tetrahexadecanoyl, n-C16:0) + Glycerol  (periplasm)
   Genes: k141_102_147 or k141_42_104

82. Cardiolipin hydrolase (periplasm, n-C16:0) (CLPNH160pp)
   Cardiolipin (tetrahexadecanoyl, n-C16:0) + H2O -> H+ + 1,2-dihexadecanoyl-sn-glycerol 3-phosphate + Phosphatidylglycerol (dihexadecanoyl, n-C16:0)  (periplasm)

83. Phosphatidate phosphatase (periplasmic, n-C16:0) (PAPA160pp), EC 3.1.3.4
   H2O + 1,2-dihexadecanoyl-sn-glycerol 3-phosphate -> 1,2-Diacyl-sn-glycerol (dihexadecanoyl, n-C16:0) + Phosphate  (periplasm)

84. Phospholipase A1 (phosphatidylglycerol, n-C16:0) (periplasm) (PLIPA1G160pp)
   H2O + Phosphatidylglycerol (dihexadecanoyl, n-C16:0) -> 2-Acyl-sn-glycero-3-phosphoglycerol (n-C16:0) + H+ + Hexadecanoate (n-C16:0)  (periplasm)

85. Cardiolipin synthase (periplasmic, n-C16:1) (CLPNS161pp)
   2 Phosphatidylglycerol (dihexadec-9-enoyl, n-C16:1) <-> Cardiolipin (tetrahexadec-9-enoyl, n-C16:1) + Glycerol  (periplasm)
   Genes: k141_102_147 or k141_42_104

86. Cardiolipin hydrolase (periplasm, n-C16:1) (CLPNH161pp)
   Cardiolipin (tetrahexadec-9-enoyl, n-C16:1) + H2O -> H+ + 1,2-dihexadec-9-enoyl-sn-glycerol 3-phosphate + Phosphatidylglycerol (dihexadec-9-enoyl, n-C16:1)  (periplasm)

87. Phosphatidate phosphatase (periplasmic, n-C16:1) (PAPA161pp)
   H2O + 1,2-dihexadec-9-enoyl-sn-glycerol 3-phosphate -> 1,2-Diacyl-sn-glycerol (dihexadec-9-enoyl, n-C16:1) + Phosphate  (periplasm)

88. Phospholipase A1 (phosphatidylglycerol, n-C16:1) (periplasm) (PLIPA1G161pp)
   H2O + Phosphatidylglycerol (dihexadec-9-enoyl, n-C16:1) -> 2-Acyl-sn-glycero-3-phosphoglycerol (n-C16:1) + H+ + Hexadecenoate (n-C16:1)  (periplasm)

89. Cardiolipin synthase (periplasmic, n-C18:0) (CLPNS180pp)
   2 Phosphatidylglycerol (dioctadecanoyl, n-C18:0) <-> Cardiolipin (tetraoctadecanoyl, n-C18:0) + Glycerol  (periplasm)
   Genes: k141_102_147 or k141_42_104

90. Cardiolipin hydrolase (periplasm, n-C18:0) (CLPNH180pp)
   Cardiolipin (tetraoctadecanoyl, n-C18:0) + H2O -> H+ + 1,2-dioctadecanoyl-sn-glycerol 3-phosphate + Phosphatidylglycerol (dioctadecanoyl, n-C18:0)  (periplasm)

91. Phosphatidate phosphatase (periplasmic, n-C18:0) (PAPA180pp)
   H2O + 1,2-dioctadecanoyl-sn-glycerol 3-phosphate -> 1,2-Diacyl-sn-glycerol (dioctadecanoyl, n-C18:0) + Phosphate  (periplasm)

92. Cardiolipin synthase (periplasmic, n-C18:1) (CLPNS181pp)
   2 Phosphatidylglycerol (dioctadec-11-enoyl, n-C18:1) <-> Cardiolipin (tetraoctadec-11-enoyl, n-C18:1) + Glycerol  (periplasm)
   Genes: k141_102_147 or k141_42_104

93. Cardiolipin hydrolase (periplasm, n-C18:1) (CLPNH181pp)
   Cardiolipin (tetraoctadec-11-enoyl, n-C18:1) + H2O -> H+ + 1,2-dioctadec-11-enoyl-sn-glycerol 3-phosphate + Phosphatidylglycerol (dioctadec-11-enoyl, n-C18:1)  (periplasm)

94. Phosphatidate phosphatase (periplasmic, n-C18:1) (PAPA181pp)
   H2O + 1,2-dioctadec-11-enoyl-sn-glycerol 3-phosphate -> 1,2-Diacyl-sn-glycerol (dioctadec-11-enoyl, n-C18:1) + Phosphate  (periplasm)

95. Phospholipase A1 (phosphatidylglycerol, n-C18:1) (periplasm) (PLIPA1G181pp)
   H2O + Phosphatidylglycerol (dioctadec-11-enoyl, n-C18:1) -> 2-Acyl-sn-glycero-3-phosphoglycerol (n-C18:1) + H+ + Octadecenoate (n-C18:1)  (periplasm)

96. Phosphatidylglycerol phosphate phosphatase (periplasm, n-C14:0) (PGPP140pp)
   H2O + Phosphatidylglycerophosphate (ditetradecanoyl, n-C14:0) -> Phosphatidylglycerol (ditetradecanoyl, n-C14:0) + Phosphate  (periplasm)
   Genes: k141_27_38

97. Phosphatidylglycerol phosphate phosphatase (periplasm, n-C14:1) (PGPP141pp)
   H2O + Phosphatidylglycerophosphate (ditetradec-7-enoyl, n-C14:1) -> Phosphatidylglycerol (ditetradec-7-enoyl, n-C14:1) + Phosphate  (periplasm)
   Genes: k141_27_38

98. Phosphatidylglycerol phosphate phosphatase (periplasm, n-C16:0) (PGPP160pp), EC 3.1.3.27
   H2O + Phosphatidylglycerophosphate (dihexadecanoyl, n-C16:0) -> Phosphatidylglycerol (dihexadecanoyl, n-C16:0) + Phosphate  (periplasm)
   Genes: k141_27_38

99. Phosphatidylglycerol phosphate phosphatase (periplasm, n-C16:1) (PGPP161pp), EC 3.1.3.27
   H2O + Phosphatidylglycerophosphate (dihexadec-9-enoyl, n-C16:1) -> Phosphatidylglycerol (dihexadec-9-enoyl, n-C16:1) + Phosphate  (periplasm)
   Genes: k141_27_38

100. Phosphatidylglycerol phosphate phosphatase (periplasm, n-C18:0) (PGPP180pp), EC 3.1.3.27
   H2O + Phosphatidylglycerophosphate (dioctadecanoyl, n-C18:0) -> Phosphatidylglycerol (dioctadecanoyl, n-C18:0) + Phosphate  (periplasm)
   Genes: k141_27_38

101. Phosphatidylglycerol phosphate phosphatase (periplasm, n-C18:1) (PGPP181pp), EC 3.1.3.27
   H2O + Phosphatidylglycerophosphate (dioctadec-11-enoyl, n-C18:1) -> Phosphatidylglycerol (dioctadec-11-enoyl, n-C18:1) + Phosphate  (periplasm)
   Genes: k141_27_38

102. Phospholipase A1 (phosphatidylethanolamine, n-C12:0) (periplasm) (PLIPA1E120pp)
   H2O + Phosphatidylethanolamine (didodecanoyl, n-C12:0) -> 2-Acyl-sn-glycero-3-phosphoethanolamine (n-C12:0) + Dodecanoate (n-C12:0) + H+  (periplasm)

103. Phospholipase A1 (phosphatidylethanolamine, n-C14:0) (periplasm) (PLIPA1E140pp)
   H2O + Phosphatidylethanolamine (ditetradecanoyl, n-C14:0) -> 2-Acyl-sn-glycero-3-phosphoethanolamine (n-C14:0) + H+ + Tetradecanoate (n-C14:0)  (periplasm)

104. Phospholipase A1 (phosphatidylethanolamine, n-C14:1) (periplasm) (PLIPA1E141pp)
   H2O + Phosphatidylethanolamine (ditetradec-7-enoyl, n-C14:1) -> 2-Acyl-sn-glycero-3-phosphoethanolamine (n-C14:1) + H+ + Tetradecenoate (n-C14:1)  (periplasm)

105. Phospholipase A1 (phosphatidylethanolamine, n-C16:1) (periplasm) (PLIPA1E161pp)
   H2O + Phosphatidylethanolamine (dihexadec-9enoyl, n-C16:1) -> 2-Acyl-sn-glycero-3-phosphoethanolamine (n-C16:1) + H+ + Hexadecenoate (n-C16:1)  (periplasm)

106. Phospholipase A1 (phosphatidylethanolamine, n-C18:0) (periplasm) (PLIPA1E180pp), EC 3.1.1.32
   H2O + Phosphatidylethanolamine (dioctadecanoyl, n-C18:0) -> 2-Acyl-sn-glycero-3-phosphoethanolamine (n-C18:0) + H+ + Octadecanoate (n-C18:0)  (periplasm)

107. Phospholipase A1 (phosphatidylethanolamine, n-C18:1) (periplasm) (PLIPA1E181pp)
   H2O + Phosphatidylethanolamine (dioctadec-11-enoyl, n-C18:1) -> 2-Acyl-sn-glycero-3-phosphoethanolamine (n-C18:1) + H+ + Octadecenoate (n-C18:1)  (periplasm)